Lightreactions in an organism or community that the file does not name (part 1 of 9)
Subsystem of Model Exported from COBRA Toolbox (emilpaulitz/PCM), a genome-scale metabolic model of an organism or community that the file does not name. It holds 502 reactions and 93 genes.

reaction | equation | compartment | EC | gene rule | PMID
ATPase | Adenosine 5-diphosphate [chloroplast] + Orthophosphate [chloroplast] + 4 H+, proton [thylakoidLumen] => H2O, water [chloroplast] + Adenosine 5-triphosphate [chloroplast] + 3 H+, proton [chloroplast] | several | 3.6.3.14 | ATTul_0_CG10050 and ATTul_0_CG10060 and ATTul_0_CG10320 and ATTul_0_CG10430 and AtCg00130 and AtCg00140 | -
ATPase (reversible) | H2O, water [chloroplast] + Adenosine 5-triphosphate [chloroplast] + 3 H+, proton [chloroplast] => Adenosine 5-diphosphate [chloroplast] + Orthophosphate [chloroplast] + 4 H+, proton [thylakoidLumen] | several | 3.6.3.14 | ATTul_0_CG10050 and ATTul_0_CG10060 and ATTul_0_CG10320 and ATTul_0_CG10430 and AtCg00130 and AtCg00140 | -
ATPase | Adenosine 5-diphosphate [chloroplast] + Orthophosphate [chloroplast] + 4 H+, proton [thylakoidLumen] => H2O, water [chloroplast] + Adenosine 5-triphosphate [chloroplast] + 3 H+, proton [chloroplast] | several | 3.6.3.14 | ATTul_0_CG10050 and ATTul_0_CG10140 and ATTul_0_CG10320 and ATTul_0_CG10430 and AtCg00130 and AtCg00140 | -
ATPase (reversible) | H2O, water [chloroplast] + Adenosine 5-triphosphate [chloroplast] + 3 H+, proton [chloroplast] => Adenosine 5-diphosphate [chloroplast] + Orthophosphate [chloroplast] + 4 H+, proton [thylakoidLumen] | several | 3.6.3.14 | ATTul_0_CG10050 and ATTul_0_CG10140 and ATTul_0_CG10320 and ATTul_0_CG10430 and AtCg00130 and AtCg00140 | -
ATPase | Adenosine 5-diphosphate [chloroplast] + Orthophosphate [chloroplast] + 4 H+, proton [thylakoidLumen] => H2O, water [chloroplast] + Adenosine 5-triphosphate [chloroplast] + 3 H+, proton [chloroplast] | several | 3.6.3.14 | ATTul_0_CG10050 and ATTul_0_CG10060 and ATTul_0_CG10430 and ATTul_0_CG10440 and AtCg00130 and AtCg00140 | -
ATPase (reversible) | H2O, water [chloroplast] + Adenosine 5-triphosphate [chloroplast] + 3 H+, proton [chloroplast] => Adenosine 5-diphosphate [chloroplast] + Orthophosphate [chloroplast] + 4 H+, proton [thylakoidLumen] | several | 3.6.3.14 | ATTul_0_CG10050 and ATTul_0_CG10060 and ATTul_0_CG10430 and ATTul_0_CG10440 and AtCg00130 and AtCg00140 | -
ATPase | Adenosine 5-diphosphate [chloroplast] + Orthophosphate [chloroplast] + 4 H+, proton [thylakoidLumen] => H2O, water [chloroplast] + Adenosine 5-triphosphate [chloroplast] + 3 H+, proton [chloroplast] | several | 3.6.3.14 | ATTul_0_CG10050 and ATTul_0_CG10220 and ATTul_0_CG10320 and ATTul_0_CG10430 and AtCg00130 and AtCg00140 | -
ATPase (reversible) | H2O, water [chloroplast] + Adenosine 5-triphosphate [chloroplast] + 3 H+, proton [chloroplast] => Adenosine 5-diphosphate [chloroplast] + Orthophosphate [chloroplast] + 4 H+, proton [thylakoidLumen] | several | 3.6.3.14 | ATTul_0_CG10050 and ATTul_0_CG10220 and ATTul_0_CG10320 and ATTul_0_CG10430 and AtCg00130 and AtCg00140 | -
ATPase | Adenosine 5-diphosphate [chloroplast] + Orthophosphate [chloroplast] + 4 H+, proton [thylakoidLumen] => H2O, water [chloroplast] + Adenosine 5-triphosphate [chloroplast] + 3 H+, proton [chloroplast] | several | 3.6.3.14 | ATTul_0_CG10050 and ATTul_0_CG10140 and ATTul_0_CG10430 and ATTul_0_CG10440 and AtCg00130 and AtCg00140 | -
ATPase (reversible) | H2O, water [chloroplast] + Adenosine 5-triphosphate [chloroplast] + 3 H+, proton [chloroplast] => Adenosine 5-diphosphate [chloroplast] + Orthophosphate [chloroplast] + 4 H+, proton [thylakoidLumen] | several | 3.6.3.14 | ATTul_0_CG10050 and ATTul_0_CG10140 and ATTul_0_CG10430 and ATTul_0_CG10440 and AtCg00130 and AtCg00140 | -
ATPase | Adenosine 5-diphosphate [chloroplast] + Orthophosphate [chloroplast] + 4 H+, proton [thylakoidLumen] => H2O, water [chloroplast] + Adenosine 5-triphosphate [chloroplast] + 3 H+, proton [chloroplast] | several | 3.6.3.14 | ATTul_0_CG10050 and ATTul_0_CG10060 and ATTul_0_CG10430 and ATTul_0_CG10540 and AtCg00130 and AtCg00140 | -
ATPase (reversible) | H2O, water [chloroplast] + Adenosine 5-triphosphate [chloroplast] + 3 H+, proton [chloroplast] => Adenosine 5-diphosphate [chloroplast] + Orthophosphate [chloroplast] + 4 H+, proton [thylakoidLumen] | several | 3.6.3.14 | ATTul_0_CG10050 and ATTul_0_CG10060 and ATTul_0_CG10430 and ATTul_0_CG10540 and AtCg00130 and AtCg00140 | -
ATPase | Adenosine 5-diphosphate [chloroplast] + Orthophosphate [chloroplast] + 4 H+, proton [thylakoidLumen] => H2O, water [chloroplast] + Adenosine 5-triphosphate [chloroplast] + 3 H+, proton [chloroplast] | several | 3.6.3.14 | ATTul_0_CG10050 and ATTul_0_CG10220 and ATTul_0_CG10430 and ATTul_0_CG10440 and AtCg00130 and AtCg00140 | -
ATPase (reversible) | H2O, water [chloroplast] + Adenosine 5-triphosphate [chloroplast] + 3 H+, proton [chloroplast] => Adenosine 5-diphosphate [chloroplast] + Orthophosphate [chloroplast] + 4 H+, proton [thylakoidLumen] | several | 3.6.3.14 | ATTul_0_CG10050 and ATTul_0_CG10220 and ATTul_0_CG10430 and ATTul_0_CG10440 and AtCg00130 and AtCg00140 | -
ATPase | Adenosine 5-diphosphate [chloroplast] + Orthophosphate [chloroplast] + 4 H+, proton [thylakoidLumen] => H2O, water [chloroplast] + Adenosine 5-triphosphate [chloroplast] + 3 H+, proton [chloroplast] | several | 3.6.3.14 | ATTul_0_CG10050 and ATTul_0_CG10140 and ATTul_0_CG10430 and ATTul_0_CG10540 and AtCg00130 and AtCg00140 | -
ATPase (reversible) | H2O, water [chloroplast] + Adenosine 5-triphosphate [chloroplast] + 3 H+, proton [chloroplast] => Adenosine 5-diphosphate [chloroplast] + Orthophosphate [chloroplast] + 4 H+, proton [thylakoidLumen] | several | 3.6.3.14 | ATTul_0_CG10050 and ATTul_0_CG10140 and ATTul_0_CG10430 and ATTul_0_CG10540 and AtCg00130 and AtCg00140 | -
ATPase | Adenosine 5-diphosphate [chloroplast] + Orthophosphate [chloroplast] + 4 H+, proton [thylakoidLumen] => H2O, water [chloroplast] + Adenosine 5-triphosphate [chloroplast] + 3 H+, proton [chloroplast] | several | 3.6.3.14 | ATTul_0_CG10050 and ATTul_0_CG10220 and ATTul_0_CG10430 and ATTul_0_CG10540 and AtCg00130 and AtCg00140 | -
ATPase (reversible) | H2O, water [chloroplast] + Adenosine 5-triphosphate [chloroplast] + 3 H+, proton [chloroplast] => Adenosine 5-diphosphate [chloroplast] + Orthophosphate [chloroplast] + 4 H+, proton [thylakoidLumen] | several | 3.6.3.14 | ATTul_0_CG10050 and ATTul_0_CG10220 and ATTul_0_CG10430 and ATTul_0_CG10540 and AtCg00130 and AtCg00140 | -
photosystem II | 2 H2O, water [chloroplast] + 4 H+, proton [chloroplast] + 4 Photon [chloroplast] + 2 Plastoquinone-9 [chloroplast] => O2, oxygen [chloroplast] + 4 H+, proton [thylakoidLumen] + 2 Plastoquinol-9 [chloroplast] | several | 1.10.3.9 | ATTul_0_CG10090 and ATTul_0_CG10360 and ATTul_0_CG10600 and ATTul_0_CG10660 and ATTul_0_CG10850 and ATTul_0_1G42870 and ATTul_0_1G60580 and ATTul_0_1G71310 and ATTul_0_2G14110 and ATTul_0_2G29660 and ATTul_0_2G29840 and ATTul_0_3G30210 and ATTul_0_4G28750 and ATTul_0_5G64820 and AtCg00070 and AtCg00080 and AtCg00220 and AtCg00300 and AtCg00550 and AtCg00560 and AtCg00570 and AtCg00580 and AtCg00690 and AtCg00700 | -
Plastoquinol:oxidized-plastocyanin oxidoreductase | 2 H+, proton [chloroplast] + 2 Oxidized plastocyanin [chloroplast] + Plastoquinol-9 [chloroplast] => 4 H+, proton [thylakoidLumen] + 2 Reduced plastocyanin [chloroplast] + Plastoquinone-9 [chloroplast] | several | 7.1.1.6 | ATTul_0_4G13680 | -
photosystem I | Oxidized ferredoxin + Photon + Reduced plastocyanin => Reduced ferredoxin + Oxidized plastocyanin | chloroplast | 1.97.1.12 | ATTul_0_CG10290 and ATTul_0_CG10380 and ATTul_0_1G17210 and ATTul_0_1G37170 and ATTul_0_1G38110 and ATTul_0_1G51040 and ATTul_0_2G45570 and ATTul_0_3G25220 and ATTul_0_4G13170 and ATTul_0_4G20280 and ATTul_0_4G36330 and ATTul_0_5G62220 and AtCg00510 and AtCg00630 and AtCg01060 | -
ferredoxin---quinone oxidoreductase (H+-translocating); NDH-1L complex; 7.1.1.10 | 6 H+, proton [chloroplast] + 2 Reduced ferredoxin [chloroplast] + Plastoquinone-9 [chloroplast] => 4 H+, proton [thylakoidLumen] + 2 Oxidized ferredoxin [chloroplast] + Plastoquinol-9 [chloroplast] | several | 7.1.1.- | ATTul_0_CG10300 | -
photosystem I | Oxidized ferredoxin + Photon + Reduced plastocyanin => Reduced ferredoxin + Oxidized plastocyanin | chloroplast | 1.97.1.12 | ATTul_0_CG10290 and ATTul_0_CG10380 and ATTul_0_1G17210 and ATTul_0_1G37170 and ATTul_0_1G38110 and ATTul_0_1G47880 and ATTul_0_1G51040 and ATTul_0_2G45570 and ATTul_0_4G13170 and ATTul_0_4G20280 and ATTul_0_4G36330 and ATTul_0_5G62220 and AtCg00510 and AtCg00630 and AtCg01060 | -
ferredoxin---quinone oxidoreductase (H+-translocating); NDH-1L complex; 7.1.1.10 | 6 H+, proton [chloroplast] + 2 Reduced ferredoxin [chloroplast] + Plastoquinone-9 [chloroplast] => 4 H+, proton [thylakoidLumen] + 2 Oxidized ferredoxin [chloroplast] + Plastoquinol-9 [chloroplast] | several | 7.1.1.- | ATTul_0_CG11020 | -
photosystem I | Oxidized ferredoxin + Photon + Reduced plastocyanin => Reduced ferredoxin + Oxidized plastocyanin | chloroplast | 1.97.1.12 | ATTul_0_CG10280 and ATTul_0_CG10390 and ATTul_0_1G17210 and ATTul_0_1G37170 and ATTul_0_1G38110 and ATTul_0_1G47880 and ATTul_0_1G51040 and ATTul_0_2G45570 and ATTul_0_4G13170 and ATTul_0_4G20280 and ATTul_0_4G36330 and ATTul_0_5G62220 and AtCg00510 and AtCg00630 and AtCg01060 | -
ferredoxin---quinone oxidoreductase (H+-translocating); NDH-1L complex; 7.1.1.10 | 6 H+, proton [chloroplast] + 2 Reduced ferredoxin [chloroplast] + Plastoquinone-9 [chloroplast] => 4 H+, proton [thylakoidLumen] + 2 Oxidized ferredoxin [chloroplast] + Plastoquinol-9 [chloroplast] | several | 7.1.1.- | ATTul_0_CG11030 | -
photosystem I | Oxidized ferredoxin + Photon + Reduced plastocyanin => Reduced ferredoxin + Oxidized plastocyanin | chloroplast | 1.97.1.12 | ATTul_0_CG10210 and ATTul_0_CG10380 and ATTul_0_1G17210 and ATTul_0_1G37170 and ATTul_0_1G38110 and ATTul_0_1G47880 and ATTul_0_1G51040 and ATTul_0_2G45570 and ATTul_0_4G13170 and ATTul_0_4G20280 and ATTul_0_4G36330 and ATTul_0_5G62220 and AtCg00510 and AtCg00630 and AtCg01060 | -
ferredoxin---quinone oxidoreductase (H+-translocating); NDH-1L complex; 7.1.1.10 | 6 H+, proton [chloroplast] + 2 Reduced ferredoxin [chloroplast] + Plastoquinone-9 [chloroplast] => 4 H+, proton [thylakoidLumen] + 2 Oxidized ferredoxin [chloroplast] + Plastoquinol-9 [chloroplast] | several | 7.1.1.- | ATTul_0_1G22920 | -
photosystem I | Oxidized ferredoxin + Photon + Reduced plastocyanin => Reduced ferredoxin + Oxidized plastocyanin | chloroplast | 1.97.1.12 | ATTul_0_CG10200 and ATTul_0_CG10390 and ATTul_0_1G17210 and ATTul_0_1G37170 and ATTul_0_1G38110 and ATTul_0_1G47880 and ATTul_0_1G51040 and ATTul_0_2G45570 and ATTul_0_4G13170 and ATTul_0_4G20280 and ATTul_0_4G36330 and ATTul_0_5G62220 and AtCg00510 and AtCg00630 and AtCg01060 | -
ferredoxin---quinone oxidoreductase (H+-translocating); NDH-1L complex; 7.1.1.10 | 6 H+, proton [chloroplast] + 2 Reduced ferredoxin [chloroplast] + Plastoquinone-9 [chloroplast] => 4 H+, proton [thylakoidLumen] + 2 Oxidized ferredoxin [chloroplast] + Plastoquinol-9 [chloroplast] | several | 7.1.1.- | ATTul_0_1G24780 | -
photosystem I | Oxidized ferredoxin + Photon + Reduced plastocyanin => Reduced ferredoxin + Oxidized plastocyanin | chloroplast | 1.97.1.12 | ATTul_0_CG10280 and ATTul_0_CG10290 and ATTul_0_1G17210 and ATTul_0_1G37170 and ATTul_0_1G38110 and ATTul_0_1G47880 and ATTul_0_1G51040 and ATTul_0_2G45570 and ATTul_0_4G13170 and ATTul_0_4G20280 and ATTul_0_4G36330 and ATTul_0_5G62220 and AtCg00510 and AtCg00630 and AtCg01060 | -
ferredoxin---quinone oxidoreductase (H+-translocating); NDH-1L complex; 7.1.1.10 | 6 H+, proton [chloroplast] + 2 Reduced ferredoxin [chloroplast] + Plastoquinone-9 [chloroplast] => 4 H+, proton [thylakoidLumen] + 2 Oxidized ferredoxin [chloroplast] + Plastoquinol-9 [chloroplast] | several | 7.1.1.- | ATTul_0_1G27440 | -
photosystem I | Oxidized ferredoxin + Photon + Reduced plastocyanin => Reduced ferredoxin + Oxidized plastocyanin | chloroplast | 1.97.1.12 | ATTul_0_CG10210 and ATTul_0_CG10280 and ATTul_0_1G17210 and ATTul_0_1G37170 and ATTul_0_1G38110 and ATTul_0_1G47880 and ATTul_0_1G51040 and ATTul_0_2G45570 and ATTul_0_4G13170 and ATTul_0_4G20280 and ATTul_0_4G36330 and ATTul_0_5G62220 and AtCg00510 and AtCg00630 and AtCg01060 | -
ferredoxin---quinone oxidoreductase (H+-translocating); NDH-1L complex; 7.1.1.10 | 6 H+, proton [chloroplast] + 2 Reduced ferredoxin [chloroplast] + Plastoquinone-9 [chloroplast] => 4 H+, proton [thylakoidLumen] + 2 Oxidized ferredoxin [chloroplast] + Plastoquinol-9 [chloroplast] | several | 7.1.1.- | ATTul_0_1G63490 | -
photosystem I | Oxidized ferredoxin + Photon + Reduced plastocyanin => Reduced ferredoxin + Oxidized plastocyanin | chloroplast | 1.97.1.12 | ATTul_0_CG10200 and ATTul_0_CG10290 and ATTul_0_1G17210 and ATTul_0_1G37170 and ATTul_0_1G38110 and ATTul_0_1G47880 and ATTul_0_1G51040 and ATTul_0_2G45570 and ATTul_0_4G13170 and ATTul_0_4G20280 and ATTul_0_4G36330 and ATTul_0_5G62220 and AtCg00510 and AtCg00630 and AtCg01060 | -
ferredoxin---quinone oxidoreductase (H+-translocating); NDH-1L complex; 7.1.1.10 | 6 H+, proton [chloroplast] + 2 Reduced ferredoxin [chloroplast] + Plastoquinone-9 [chloroplast] => 4 H+, proton [thylakoidLumen] + 2 Oxidized ferredoxin [chloroplast] + Plastoquinol-9 [chloroplast] | several | 7.1.1.- | ATTul_0_1G67380 | -
photosystem I | Oxidized ferredoxin + Photon + Reduced plastocyanin => Reduced ferredoxin + Oxidized plastocyanin | chloroplast | 1.97.1.12 | ATTul_0_CG10200 and ATTul_0_CG10210 and ATTul_0_1G17210 and ATTul_0_1G37170 and ATTul_0_1G38110 and ATTul_0_1G47880 and ATTul_0_1G51040 and ATTul_0_2G45570 and ATTul_0_4G13170 and ATTul_0_4G20280 and ATTul_0_4G36330 and ATTul_0_5G62220 and AtCg00510 and AtCg00630 and AtCg01060 | -
ferredoxin---quinone oxidoreductase (H+-translocating); NDH-1L complex; 7.1.1.10 | 6 H+, proton [chloroplast] + 2 Reduced ferredoxin [chloroplast] + Plastoquinone-9 [chloroplast] => 4 H+, proton [thylakoidLumen] + 2 Oxidized ferredoxin [chloroplast] + Plastoquinol-9 [chloroplast] | several | 7.1.1.- | ATTul_0_2G38270 | -
photosystem I | Oxidized ferredoxin + Photon + Reduced plastocyanin => Reduced ferredoxin + Oxidized plastocyanin | chloroplast | 1.97.1.12 | ATTul_0_CG10380 and ATTul_0_CG10390 and ATTul_0_1G17210 and ATTul_0_1G37170 and ATTul_0_1G38110 and ATTul_0_1G51040 and ATTul_0_2G20230 and ATTul_0_2G45570 and ATTul_0_3G25220 and ATTul_0_4G13170 and ATTul_0_4G20280 and ATTul_0_5G62220 and AtCg00510 and AtCg00630 and AtCg01060 | -
ferredoxin---quinone oxidoreductase (H+-translocating); NDH-1L complex; 7.1.1.10 | 6 H+, proton [chloroplast] + 2 Reduced ferredoxin [chloroplast] + Plastoquinone-9 [chloroplast] => 4 H+, proton [thylakoidLumen] + 2 Oxidized ferredoxin [chloroplast] + Plastoquinol-9 [chloroplast] | several | 7.1.1.- | ATTul_0_3G10500 | -
photosystem I | Oxidized ferredoxin + Photon + Reduced plastocyanin => Reduced ferredoxin + Oxidized plastocyanin | chloroplast | 1.97.1.12 | ATTul_0_CG10290 and ATTul_0_CG10380 and ATTul_0_1G17210 and ATTul_0_1G37170 and ATTul_0_1G38110 and ATTul_0_1G51040 and ATTul_0_2G20230 and ATTul_0_2G45570 and ATTul_0_3G25220 and ATTul_0_4G13170 and ATTul_0_4G20280 and ATTul_0_5G62220 and AtCg00510 and AtCg00630 and AtCg01060 | -
ferredoxin---quinone oxidoreductase (H+-translocating); NDH-1L complex; 7.1.1.10 | 6 H+, proton [chloroplast] + 2 Reduced ferredoxin [chloroplast] + Plastoquinone-9 [chloroplast] => 4 H+, proton [thylakoidLumen] + 2 Oxidized ferredoxin [chloroplast] + Plastoquinol-9 [chloroplast] | several | 7.1.1.- | ATTul_0_3G25340 | -
photosystem I | Oxidized ferredoxin + Photon + Reduced plastocyanin => Reduced ferredoxin + Oxidized plastocyanin | chloroplast | 1.97.1.12 | ATTul_0_CG10280 and ATTul_0_CG10390 and ATTul_0_1G17210 and ATTul_0_1G37170 and ATTul_0_1G38110 and ATTul_0_1G51040 and ATTul_0_2G45570 and ATTul_0_3G25220 and ATTul_0_4G13170 and ATTul_0_4G20280 and ATTul_0_4G36330 and ATTul_0_5G62220 and AtCg00510 and AtCg00630 and AtCg01060 | -
ferredoxin---quinone oxidoreductase (H+-translocating); NDH-1L complex; 7.1.1.10 | 6 H+, proton [chloroplast] + 2 Reduced ferredoxin [chloroplast] + Plastoquinone-9 [chloroplast] => 4 H+, proton [thylakoidLumen] + 2 Oxidized ferredoxin [chloroplast] + Plastoquinol-9 [chloroplast] | several | 7.1.1.- | ATTul_0_CG10310 | -
photosystem I | Oxidized ferredoxin + Photon + Reduced plastocyanin => Reduced ferredoxin + Oxidized plastocyanin | chloroplast | 1.97.1.12 | ATTul_0_CG10280 and ATTul_0_CG10390 and ATTul_0_1G17210 and ATTul_0_1G37170 and ATTul_0_1G38110 and ATTul_0_1G51040 and ATTul_0_2G20230 and ATTul_0_2G45570 and ATTul_0_3G25220 and ATTul_0_4G13170 and ATTul_0_4G20280 and ATTul_0_5G62220 and AtCg00510 and AtCg00630 and AtCg01060 | -
ferredoxin---quinone oxidoreductase (H+-translocating); NDH-1L complex; 7.1.1.10 | 6 H+, proton [chloroplast] + 2 Reduced ferredoxin [chloroplast] + Plastoquinone-9 [chloroplast] => 4 H+, proton [thylakoidLumen] + 2 Oxidized ferredoxin [chloroplast] + Plastoquinol-9 [chloroplast] | several | 7.1.1.- | ATTul_0_4G45420 | -
photosystem I | Oxidized ferredoxin + Photon + Reduced plastocyanin => Reduced ferredoxin + Oxidized plastocyanin | chloroplast | 1.97.1.12 | ATTul_0_CG10210 and ATTul_0_CG10380 and ATTul_0_1G17210 and ATTul_0_1G37170 and ATTul_0_1G38110 and ATTul_0_1G51040 and ATTul_0_2G20230 and ATTul_0_2G45570 and ATTul_0_3G25220 and ATTul_0_4G13170 and ATTul_0_4G20280 and ATTul_0_5G62220 and AtCg00510 and AtCg00630 and AtCg01060 | -
ferredoxin---quinone oxidoreductase (H+-translocating); NDH-1L complex; 7.1.1.10 | 6 H+, proton [chloroplast] + 2 Reduced ferredoxin [chloroplast] + Plastoquinone-9 [chloroplast] => 4 H+, proton [thylakoidLumen] + 2 Oxidized ferredoxin [chloroplast] + Plastoquinol-9 [chloroplast] | several | 7.1.1.- | ATTul_0_4G47160 | -
photosystem I | Oxidized ferredoxin + Photon + Reduced plastocyanin => Reduced ferredoxin + Oxidized plastocyanin | chloroplast | 1.97.1.12 | ATTul_0_CG10200 and ATTul_0_CG10390 and ATTul_0_1G17210 and ATTul_0_1G37170 and ATTul_0_1G38110 and ATTul_0_1G51040 and ATTul_0_2G20230 and ATTul_0_2G45570 and ATTul_0_3G25220 and ATTul_0_4G13170 and ATTul_0_4G20280 and ATTul_0_5G62220 and AtCg00510 and AtCg00630 and AtCg01060 | -
ferredoxin---quinone oxidoreductase (H+-translocating); NDH-1L complex; 7.1.1.10 | 6 H+, proton [chloroplast] + 2 Reduced ferredoxin [chloroplast] + Plastoquinone-9 [chloroplast] => 4 H+, proton [thylakoidLumen] + 2 Oxidized ferredoxin [chloroplast] + Plastoquinol-9 [chloroplast] | several | 7.1.1.- | ATTul_0_5G20830 | -
photosystem I | Oxidized ferredoxin + Photon + Reduced plastocyanin => Reduced ferredoxin + Oxidized plastocyanin | chloroplast | 1.97.1.12 | ATTul_0_CG10280 and ATTul_0_CG10290 and ATTul_0_1G17210 and ATTul_0_1G37170 and ATTul_0_1G38110 and ATTul_0_1G51040 and ATTul_0_2G20230 and ATTul_0_2G45570 and ATTul_0_3G25220 and ATTul_0_4G13170 and ATTul_0_4G20280 and ATTul_0_5G62220 and AtCg00510 and AtCg00630 and AtCg01060 | -
ferredoxin---quinone oxidoreductase (H+-translocating); NDH-1L complex; 7.1.1.10 | 6 H+, proton [chloroplast] + 2 Reduced ferredoxin [chloroplast] + Plastoquinone-9 [chloroplast] => 4 H+, proton [thylakoidLumen] + 2 Oxidized ferredoxin [chloroplast] + Plastoquinol-9 [chloroplast] | several | 7.1.1.- | ATTul_0_5G42630 | -
photosystem I | Oxidized ferredoxin + Photon + Reduced plastocyanin => Reduced ferredoxin + Oxidized plastocyanin | chloroplast | 1.97.1.12 | ATTul_0_CG10210 and ATTul_0_CG10280 and ATTul_0_1G17210 and ATTul_0_1G37170 and ATTul_0_1G38110 and ATTul_0_1G51040 and ATTul_0_2G20230 and ATTul_0_2G45570 and ATTul_0_3G25220 and ATTul_0_4G13170 and ATTul_0_4G20280 and ATTul_0_5G62220 and AtCg00510 and AtCg00630 and AtCg01060 | -
ferredoxin---quinone oxidoreductase (H+-translocating); NDH-1L complex; 7.1.1.10 | 6 H+, proton [chloroplast] + 2 Reduced ferredoxin [chloroplast] + Plastoquinone-9 [chloroplast] => 4 H+, proton [thylakoidLumen] + 2 Oxidized ferredoxin [chloroplast] + Plastoquinol-9 [chloroplast] | several | 7.1.1.- | ATTul_0_5G56600 | -
photosystem I | Oxidized ferredoxin + Photon + Reduced plastocyanin => Reduced ferredoxin + Oxidized plastocyanin | chloroplast | 1.97.1.12 | ATTul_0_CG10200 and ATTul_0_CG10290 and ATTul_0_1G17210 and ATTul_0_1G37170 and ATTul_0_1G38110 and ATTul_0_1G51040 and ATTul_0_2G20230 and ATTul_0_2G45570 and ATTul_0_3G25220 and ATTul_0_4G13170 and ATTul_0_4G20280 and ATTul_0_5G62220 and AtCg00510 and AtCg00630 and AtCg01060 | -
ferredoxin---quinone oxidoreductase (H+-translocating); NDH-1L complex; 7.1.1.10 | 6 H+, proton [chloroplast] + 2 Reduced ferredoxin [chloroplast] + Plastoquinone-9 [chloroplast] => 4 H+, proton [thylakoidLumen] + 2 Oxidized ferredoxin [chloroplast] + Plastoquinol-9 [chloroplast] | several | 7.1.1.- | ATTul_0_CG10400 | -
photosystem I | Oxidized ferredoxin + Photon + Reduced plastocyanin => Reduced ferredoxin + Oxidized plastocyanin | chloroplast | 1.97.1.12 | ATTul_0_CG10200 and ATTul_0_CG10210 and ATTul_0_1G17210 and ATTul_0_1G37170 and ATTul_0_1G38110 and ATTul_0_1G51040 and ATTul_0_2G20230 and ATTul_0_2G45570 and ATTul_0_3G25220 and ATTul_0_4G13170 and ATTul_0_4G20280 and ATTul_0_5G62220 and AtCg00510 and AtCg00630 and AtCg01060 | -
ferredoxin---quinone oxidoreductase (H+-translocating); NDH-1L complex; 7.1.1.10 | 6 H+, proton [chloroplast] + 2 Reduced ferredoxin [chloroplast] + Plastoquinone-9 [chloroplast] => 4 H+, proton [thylakoidLumen] + 2 Oxidized ferredoxin [chloroplast] + Plastoquinol-9 [chloroplast] | several | 7.1.1.- | ATTul_0_CG10410 | -
photosystem I | Oxidized ferredoxin + Photon + Reduced plastocyanin => Reduced ferredoxin + Oxidized plastocyanin | chloroplast | 1.97.1.12 | ATTul_0_CG10380 and ATTul_0_CG10390 and ATTul_0_1G12090 and ATTul_0_1G17210 and ATTul_0_1G37170 and ATTul_0_1G38110 and ATTul_0_1G51040 and ATTul_0_2G45570 and ATTul_0_3G25220 and ATTul_0_4G20280 and ATTul_0_4G36330 and ATTul_0_5G62220 and AtCg00510 and AtCg00630 and AtCg01060 | -
ferredoxin---quinone oxidoreductase (H+-translocating); NDH-1L complex; 7.1.1.10 | 6 H+, proton [chloroplast] + 2 Reduced ferredoxin [chloroplast] + Plastoquinone-9 [chloroplast] => 4 H+, proton [thylakoidLumen] + 2 Oxidized ferredoxin [chloroplast] + Plastoquinol-9 [chloroplast] | several | 7.1.1.- | ATTul_0_CG10420 | -
photosystem I | Oxidized ferredoxin + Photon + Reduced plastocyanin => Reduced ferredoxin + Oxidized plastocyanin | chloroplast | 1.97.1.12 | ATTul_0_CG10290 and ATTul_0_CG10380 and ATTul_0_1G12090 and ATTul_0_1G17210 and ATTul_0_1G37170 and ATTul_0_1G38110 and ATTul_0_1G51040 and ATTul_0_2G45570 and ATTul_0_3G25220 and ATTul_0_4G20280 and ATTul_0_4G36330 and ATTul_0_5G62220 and AtCg00510 and AtCg00630 and AtCg01060 | -
ferredoxin---quinone oxidoreductase (H+-translocating); NDH-1L complex; 7.1.1.10 | 6 H+, proton [chloroplast] + 2 Reduced ferredoxin [chloroplast] + Plastoquinone-9 [chloroplast] => 4 H+, proton [thylakoidLumen] + 2 Oxidized ferredoxin [chloroplast] + Plastoquinol-9 [chloroplast] | several | 7.1.1.- | ATTul_0_CG10930 | -
photosystem I | Oxidized ferredoxin + Photon + Reduced plastocyanin => Reduced ferredoxin + Oxidized plastocyanin | chloroplast | 1.97.1.12 | ATTul_0_CG10280 and ATTul_0_CG10390 and ATTul_0_1G12090 and ATTul_0_1G17210 and ATTul_0_1G37170 and ATTul_0_1G38110 and ATTul_0_1G51040 and ATTul_0_2G45570 and ATTul_0_3G25220 and ATTul_0_4G20280 and ATTul_0_4G36330 and ATTul_0_5G62220 and AtCg00510 and AtCg00630 and AtCg01060 | -
ferredoxin---quinone oxidoreductase (H+-translocating); NDH-1L complex; 7.1.1.10 | 6 H+, proton [chloroplast] + 2 Reduced ferredoxin [chloroplast] + Plastoquinone-9 [chloroplast] => 4 H+, proton [thylakoidLumen] + 2 Oxidized ferredoxin [chloroplast] + Plastoquinol-9 [chloroplast] | several | 7.1.1.- | ATTul_0_CG10940 | -
photosystem I | Oxidized ferredoxin + Photon + Reduced plastocyanin => Reduced ferredoxin + Oxidized plastocyanin | chloroplast | 1.97.1.12 | ATTul_0_CG10210 and ATTul_0_CG10380 and ATTul_0_1G17210 and ATTul_0_1G37170 and ATTul_0_1G38110 and ATTul_0_1G51040 and ATTul_0_2G45570 and ATTul_0_3G25220 and ATTul_0_4G13170 and ATTul_0_4G20280 and ATTul_0_4G36330 and ATTul_0_5G62220 and AtCg00510 and AtCg00630 and AtCg01060 | -
ferredoxin---quinone oxidoreductase (H+-translocating); NDH-1L complex; 7.1.1.10 | 6 H+, proton [chloroplast] + 2 Reduced ferredoxin [chloroplast] + Plastoquinone-9 [chloroplast] => 4 H+, proton [thylakoidLumen] + 2 Oxidized ferredoxin [chloroplast] + Plastoquinol-9 [chloroplast] | several | 7.1.1.- | ATTul_0_CG10990 | -
photosystem I | Oxidized ferredoxin + Photon + Reduced plastocyanin => Reduced ferredoxin + Oxidized plastocyanin | chloroplast | 1.97.1.12 | ATTul_0_CG10210 and ATTul_0_CG10380 and ATTul_0_1G12090 and ATTul_0_1G17210 and ATTul_0_1G37170 and ATTul_0_1G38110 and ATTul_0_1G51040 and ATTul_0_2G45570 and ATTul_0_3G25220 and ATTul_0_4G20280 and ATTul_0_4G36330 and ATTul_0_5G62220 and AtCg00510 and AtCg00630 and AtCg01060 | -
ferredoxin---quinone oxidoreductase (H+-translocating); NDH-1L complex; 7.1.1.10 | 6 H+, proton [chloroplast] + 2 Reduced ferredoxin [chloroplast] + Plastoquinone-9 [chloroplast] => 4 H+, proton [thylakoidLumen] + 2 Oxidized ferredoxin [chloroplast] + Plastoquinol-9 [chloroplast] | several | 7.1.1.- | ATTul_0_CG11000 | -
photosystem I | Oxidized ferredoxin + Photon + Reduced plastocyanin => Reduced ferredoxin + Oxidized plastocyanin | chloroplast | 1.97.1.12 | ATTul_0_CG10200 and ATTul_0_CG10390 and ATTul_0_1G12090 and ATTul_0_1G17210 and ATTul_0_1G37170 and ATTul_0_1G38110 and ATTul_0_1G51040 and ATTul_0_2G45570 and ATTul_0_3G25220 and ATTul_0_4G20280 and ATTul_0_4G36330 and ATTul_0_5G62220 and AtCg00510 and AtCg00630 and AtCg01060 | -
Ferredoxin:NADP+ oxidoreductase | NADP+ + H+, proton + 2 Reduced ferredoxin => NADPH + 2 Oxidized ferredoxin | chloroplast | 1.18.1.2 | ATTul_0_1G28600 and ATTul_0_5G64470 | -
photosystem I | Oxidized ferredoxin + Photon + Reduced plastocyanin => Reduced ferredoxin + Oxidized plastocyanin | chloroplast | 1.97.1.12 | ATTul_0_CG10280 and ATTul_0_CG10290 and ATTul_0_1G12090 and ATTul_0_1G17210 and ATTul_0_1G37170 and ATTul_0_1G38110 and ATTul_0_1G51040 and ATTul_0_2G45570 and ATTul_0_3G25220 and ATTul_0_4G20280 and ATTul_0_4G36330 and ATTul_0_5G62220 and AtCg00510 and AtCg00630 and AtCg01060 | -
photosystem I | Oxidized ferredoxin + Photon + Reduced plastocyanin => Reduced ferredoxin + Oxidized plastocyanin | chloroplast | 1.97.1.12 | ATTul_0_CG10210 and ATTul_0_CG10280 and ATTul_0_1G12090 and ATTul_0_1G17210 and ATTul_0_1G37170 and ATTul_0_1G38110 and ATTul_0_1G51040 and ATTul_0_2G45570 and ATTul_0_3G25220 and ATTul_0_4G20280 and ATTul_0_4G36330 and ATTul_0_5G62220 and AtCg00510 and AtCg00630 and AtCg01060 | -
photosystem I | Oxidized ferredoxin + Photon + Reduced plastocyanin => Reduced ferredoxin + Oxidized plastocyanin | chloroplast | 1.97.1.12 | ATTul_0_CG10200 and ATTul_0_CG10290 and ATTul_0_1G12090 and ATTul_0_1G17210 and ATTul_0_1G37170 and ATTul_0_1G38110 and ATTul_0_1G51040 and ATTul_0_2G45570 and ATTul_0_3G25220 and ATTul_0_4G20280 and ATTul_0_4G36330 and ATTul_0_5G62220 and AtCg00510 and AtCg00630 and AtCg01060 | -
photosystem I | Oxidized ferredoxin + Photon + Reduced plastocyanin => Reduced ferredoxin + Oxidized plastocyanin | chloroplast | 1.97.1.12 | ATTul_0_CG10200 and ATTul_0_CG10210 and ATTul_0_1G12090 and ATTul_0_1G17210 and ATTul_0_1G37170 and ATTul_0_1G38110 and ATTul_0_1G51040 and ATTul_0_2G45570 and ATTul_0_3G25220 and ATTul_0_4G20280 and ATTul_0_4G36330 and ATTul_0_5G62220 and AtCg00510 and AtCg00630 and AtCg01060 | -
photosystem I | Oxidized ferredoxin + Photon + Reduced plastocyanin => Reduced ferredoxin + Oxidized plastocyanin | chloroplast | 1.97.1.12 | ATTul_0_CG10380 and ATTul_0_CG10390 and ATTul_0_1G17210 and ATTul_0_1G37170 and ATTul_0_1G38110 and ATTul_0_1G47880 and ATTul_0_1G51040 and ATTul_0_2G20230 and ATTul_0_2G45570 and ATTul_0_4G13170 and ATTul_0_4G20280 and ATTul_0_5G62220 and AtCg00510 and AtCg00630 and AtCg01060 | -
photosystem I | Oxidized ferredoxin + Photon + Reduced plastocyanin => Reduced ferredoxin + Oxidized plastocyanin | chloroplast | 1.97.1.12 | ATTul_0_CG10290 and ATTul_0_CG10380 and ATTul_0_1G17210 and ATTul_0_1G37170 and ATTul_0_1G38110 and ATTul_0_1G47880 and ATTul_0_1G51040 and ATTul_0_2G20230 and ATTul_0_2G45570 and ATTul_0_4G13170 and ATTul_0_4G20280 and ATTul_0_5G62220 and AtCg00510 and AtCg00630 and AtCg01060 | -
photosystem I | Oxidized ferredoxin + Photon + Reduced plastocyanin => Reduced ferredoxin + Oxidized plastocyanin | chloroplast | 1.97.1.12 | ATTul_0_CG10280 and ATTul_0_CG10390 and ATTul_0_1G17210 and ATTul_0_1G37170 and ATTul_0_1G38110 and ATTul_0_1G47880 and ATTul_0_1G51040 and ATTul_0_2G20230 and ATTul_0_2G45570 and ATTul_0_4G13170 and ATTul_0_4G20280 and ATTul_0_5G62220 and AtCg00510 and AtCg00630 and AtCg01060 | -
photosystem I | Oxidized ferredoxin + Photon + Reduced plastocyanin => Reduced ferredoxin + Oxidized plastocyanin | chloroplast | 1.97.1.12 | ATTul_0_CG10210 and ATTul_0_CG10380 and ATTul_0_1G17210 and ATTul_0_1G37170 and ATTul_0_1G38110 and ATTul_0_1G47880 and ATTul_0_1G51040 and ATTul_0_2G20230 and ATTul_0_2G45570 and ATTul_0_4G13170 and ATTul_0_4G20280 and ATTul_0_5G62220 and AtCg00510 and AtCg00630 and AtCg01060 | -
photosystem I | Oxidized ferredoxin + Photon + Reduced plastocyanin => Reduced ferredoxin + Oxidized plastocyanin | chloroplast | 1.97.1.12 | ATTul_0_CG10200 and ATTul_0_CG10390 and ATTul_0_1G17210 and ATTul_0_1G37170 and ATTul_0_1G38110 and ATTul_0_1G51040 and ATTul_0_2G45570 and ATTul_0_3G25220 and ATTul_0_4G13170 and ATTul_0_4G20280 and ATTul_0_4G36330 and ATTul_0_5G62220 and AtCg00510 and AtCg00630 and AtCg01060 | -
photosystem I | Oxidized ferredoxin + Photon + Reduced plastocyanin => Reduced ferredoxin + Oxidized plastocyanin | chloroplast | 1.97.1.12 | ATTul_0_CG10200 and ATTul_0_CG10390 and ATTul_0_1G17210 and ATTul_0_1G37170 and ATTul_0_1G38110 and ATTul_0_1G47880 and ATTul_0_1G51040 and ATTul_0_2G20230 and ATTul_0_2G45570 and ATTul_0_4G13170 and ATTul_0_4G20280 and ATTul_0_5G62220 and AtCg00510 and AtCg00630 and AtCg01060 | -
photosystem I | Oxidized ferredoxin + Photon + Reduced plastocyanin => Reduced ferredoxin + Oxidized plastocyanin | chloroplast | 1.97.1.12 | ATTul_0_CG10280 and ATTul_0_CG10290 and ATTul_0_1G17210 and ATTul_0_1G37170 and ATTul_0_1G38110 and ATTul_0_1G47880 and ATTul_0_1G51040 and ATTul_0_2G20230 and ATTul_0_2G45570 and ATTul_0_4G13170 and ATTul_0_4G20280 and ATTul_0_5G62220 and AtCg00510 and AtCg00630 and AtCg01060 | -
photosystem I | Oxidized ferredoxin + Photon + Reduced plastocyanin => Reduced ferredoxin + Oxidized plastocyanin | chloroplast | 1.97.1.12 | ATTul_0_CG10210 and ATTul_0_CG10280 and ATTul_0_1G17210 and ATTul_0_1G37170 and ATTul_0_1G38110 and ATTul_0_1G47880 and ATTul_0_1G51040 and ATTul_0_2G20230 and ATTul_0_2G45570 and ATTul_0_4G13170 and ATTul_0_4G20280 and ATTul_0_5G62220 and AtCg00510 and AtCg00630 and AtCg01060 | -
photosystem I | Oxidized ferredoxin + Photon + Reduced plastocyanin => Reduced ferredoxin + Oxidized plastocyanin | chloroplast | 1.97.1.12 | ATTul_0_CG10200 and ATTul_0_CG10290 and ATTul_0_1G17210 and ATTul_0_1G37170 and ATTul_0_1G38110 and ATTul_0_1G47880 and ATTul_0_1G51040 and ATTul_0_2G20230 and ATTul_0_2G45570 and ATTul_0_4G13170 and ATTul_0_4G20280 and ATTul_0_5G62220 and AtCg00510 and AtCg00630 and AtCg01060 | -
photosystem I | Oxidized ferredoxin + Photon + Reduced plastocyanin => Reduced ferredoxin + Oxidized plastocyanin | chloroplast | 1.97.1.12 | ATTul_0_CG10200 and ATTul_0_CG10210 and ATTul_0_1G17210 and ATTul_0_1G37170 and ATTul_0_1G38110 and ATTul_0_1G47880 and ATTul_0_1G51040 and ATTul_0_2G20230 and ATTul_0_2G45570 and ATTul_0_4G13170 and ATTul_0_4G20280 and ATTul_0_5G62220 and AtCg00510 and AtCg00630 and AtCg01060 | -
photosystem I | Oxidized ferredoxin + Photon + Reduced plastocyanin => Reduced ferredoxin + Oxidized plastocyanin | chloroplast | 1.97.1.12 | ATTul_0_CG10380 and ATTul_0_CG10390 and ATTul_0_1G12090 and ATTul_0_1G17210 and ATTul_0_1G37170 and ATTul_0_1G38110 and ATTul_0_1G47880 and ATTul_0_1G51040 and ATTul_0_2G45570 and ATTul_0_4G20280 and ATTul_0_4G36330 and ATTul_0_5G62220 and AtCg00510 and AtCg00630 and AtCg01060 | -
photosystem I | Oxidized ferredoxin + Photon + Reduced plastocyanin => Reduced ferredoxin + Oxidized plastocyanin | chloroplast | 1.97.1.12 | ATTul_0_CG10290 and ATTul_0_CG10380 and ATTul_0_1G12090 and ATTul_0_1G17210 and ATTul_0_1G37170 and ATTul_0_1G38110 and ATTul_0_1G47880 and ATTul_0_1G51040 and ATTul_0_2G45570 and ATTul_0_4G20280 and ATTul_0_4G36330 and ATTul_0_5G62220 and AtCg00510 and AtCg00630 and AtCg01060 | -
photosystem I | Oxidized ferredoxin + Photon + Reduced plastocyanin => Reduced ferredoxin + Oxidized plastocyanin | chloroplast | 1.97.1.12 | ATTul_0_CG10280 and ATTul_0_CG10390 and ATTul_0_1G12090 and ATTul_0_1G17210 and ATTul_0_1G37170 and ATTul_0_1G38110 and ATTul_0_1G47880 and ATTul_0_1G51040 and ATTul_0_2G45570 and ATTul_0_4G20280 and ATTul_0_4G36330 and ATTul_0_5G62220 and AtCg00510 and AtCg00630 and AtCg01060 | -
photosystem I | Oxidized ferredoxin + Photon + Reduced plastocyanin => Reduced ferredoxin + Oxidized plastocyanin | chloroplast | 1.97.1.12 | ATTul_0_CG10210 and ATTul_0_CG10380 and ATTul_0_1G12090 and ATTul_0_1G17210 and ATTul_0_1G37170 and ATTul_0_1G38110 and ATTul_0_1G47880 and ATTul_0_1G51040 and ATTul_0_2G45570 and ATTul_0_4G20280 and ATTul_0_4G36330 and ATTul_0_5G62220 and AtCg00510 and AtCg00630 and AtCg01060 | -
photosystem I | Oxidized ferredoxin + Photon + Reduced plastocyanin => Reduced ferredoxin + Oxidized plastocyanin | chloroplast | 1.97.1.12 | ATTul_0_CG10200 and ATTul_0_CG10390 and ATTul_0_1G12090 and ATTul_0_1G17210 and ATTul_0_1G37170 and ATTul_0_1G38110 and ATTul_0_1G47880 and ATTul_0_1G51040 and ATTul_0_2G45570 and ATTul_0_4G20280 and ATTul_0_4G36330 and ATTul_0_5G62220 and AtCg00510 and AtCg00630 and AtCg01060 | -
photosystem I | Oxidized ferredoxin + Photon + Reduced plastocyanin => Reduced ferredoxin + Oxidized plastocyanin | chloroplast | 1.97.1.12 | ATTul_0_CG10280 and ATTul_0_CG10290 and ATTul_0_1G17210 and ATTul_0_1G37170 and ATTul_0_1G38110 and ATTul_0_1G51040 and ATTul_0_2G45570 and ATTul_0_3G25220 and ATTul_0_4G13170 and ATTul_0_4G20280 and ATTul_0_4G36330 and ATTul_0_5G62220 and AtCg00510 and AtCg00630 and AtCg01060 | -
photosystem I | Oxidized ferredoxin + Photon + Reduced plastocyanin => Reduced ferredoxin + Oxidized plastocyanin | chloroplast | 1.97.1.12 | ATTul_0_CG10280 and ATTul_0_CG10290 and ATTul_0_1G12090 and ATTul_0_1G17210 and ATTul_0_1G37170 and ATTul_0_1G38110 and ATTul_0_1G47880 and ATTul_0_1G51040 and ATTul_0_2G45570 and ATTul_0_4G20280 and ATTul_0_4G36330 and ATTul_0_5G62220 and AtCg00510 and AtCg00630 and AtCg01060 | -
photosystem I | Oxidized ferredoxin + Photon + Reduced plastocyanin => Reduced ferredoxin + Oxidized plastocyanin | chloroplast | 1.97.1.12 | ATTul_0_CG10210 and ATTul_0_CG10280 and ATTul_0_1G12090 and ATTul_0_1G17210 and ATTul_0_1G37170 and ATTul_0_1G38110 and ATTul_0_1G47880 and ATTul_0_1G51040 and ATTul_0_2G45570 and ATTul_0_4G20280 and ATTul_0_4G36330 and ATTul_0_5G62220 and AtCg00510 and AtCg00630 and AtCg01060 | -
photosystem I | Oxidized ferredoxin + Photon + Reduced plastocyanin => Reduced ferredoxin + Oxidized plastocyanin | chloroplast | 1.97.1.12 | ATTul_0_CG10200 and ATTul_0_CG10290 and ATTul_0_1G12090 and ATTul_0_1G17210 and ATTul_0_1G37170 and ATTul_0_1G38110 and ATTul_0_1G47880 and ATTul_0_1G51040 and ATTul_0_2G45570 and ATTul_0_4G20280 and ATTul_0_4G36330 and ATTul_0_5G62220 and AtCg00510 and AtCg00630 and AtCg01060 | -
photosystem I | Oxidized ferredoxin + Photon + Reduced plastocyanin => Reduced ferredoxin + Oxidized plastocyanin | chloroplast | 1.97.1.12 | ATTul_0_CG10200 and ATTul_0_CG10210 and ATTul_0_1G12090 and ATTul_0_1G17210 and ATTul_0_1G37170 and ATTul_0_1G38110 and ATTul_0_1G47880 and ATTul_0_1G51040 and ATTul_0_2G45570 and ATTul_0_4G20280 and ATTul_0_4G36330 and ATTul_0_5G62220 and AtCg00510 and AtCg00630 and AtCg01060 | -
photosystem I | Oxidized ferredoxin + Photon + Reduced plastocyanin => Reduced ferredoxin + Oxidized plastocyanin | chloroplast | 1.97.1.12 | ATTul_0_CG10380 and ATTul_0_CG10390 and ATTul_0_1G12090 and ATTul_0_1G17210 and ATTul_0_1G37170 and ATTul_0_1G38110 and ATTul_0_1G51040 and ATTul_0_2G20230 and ATTul_0_2G45570 and ATTul_0_3G25220 and ATTul_0_4G20280 and ATTul_0_5G62220 and AtCg00510 and AtCg00630 and AtCg01060 | -
photosystem I | Oxidized ferredoxin + Photon + Reduced plastocyanin => Reduced ferredoxin + Oxidized plastocyanin | chloroplast | 1.97.1.12 | ATTul_0_CG10290 and ATTul_0_CG10380 and ATTul_0_1G12090 and ATTul_0_1G17210 and ATTul_0_1G37170 and ATTul_0_1G38110 and ATTul_0_1G51040 and ATTul_0_2G20230 and ATTul_0_2G45570 and ATTul_0_3G25220 and ATTul_0_4G20280 and ATTul_0_5G62220 and AtCg00510 and AtCg00630 and AtCg01060 | -
photosystem I | Oxidized ferredoxin + Photon + Reduced plastocyanin => Reduced ferredoxin + Oxidized plastocyanin | chloroplast | 1.97.1.12 | ATTul_0_CG10280 and ATTul_0_CG10390 and ATTul_0_1G12090 and ATTul_0_1G17210 and ATTul_0_1G37170 and ATTul_0_1G38110 and ATTul_0_1G51040 and ATTul_0_2G20230 and ATTul_0_2G45570 and ATTul_0_3G25220 and ATTul_0_4G20280 and ATTul_0_5G62220 and AtCg00510 and AtCg00630 and AtCg01060 | -
photosystem I | Oxidized ferredoxin + Photon + Reduced plastocyanin => Reduced ferredoxin + Oxidized plastocyanin | chloroplast | 1.97.1.12 | ATTul_0_CG10210 and ATTul_0_CG10380 and ATTul_0_1G12090 and ATTul_0_1G17210 and ATTul_0_1G37170 and ATTul_0_1G38110 and ATTul_0_1G51040 and ATTul_0_2G20230 and ATTul_0_2G45570 and ATTul_0_3G25220 and ATTul_0_4G20280 and ATTul_0_5G62220 and AtCg00510 and AtCg00630 and AtCg01060 | -